One subsystem of wProt1 (hongzhonglu/digital_cell_course), a genome-scale metabolic model of Saccharomyces cerevisiae S288C: 36 reactions and 20 genes.
The model file names no subsystems; reactions are grouped by the subsystem or pathway that their identifiers have in BiGG, VMH, KEGG or MetaCyc, so a group may be only a fragment of its pathway.

- 5-formyltetrahydrofolic acid + ATP + 0.000277778 prot_P40099 → 5,10-methenyl-THF + ADP + phosphate in the cytoplasm. 5-formethyltetrahydrofolate cyclo-ligase (No1), encoded by FAU1.
- 5,10-methenyl-THF + H2O + 3.2015e-07 prot_P07245 → 10-formyl-THF + H+ in the cytoplasm. methenyltetrahydrofolate cyclohydrolase (No1), encoded by ADE3.
- 10-formyl-THF + 5-phospho-ribosyl-glycineamide + 3.7037e-05 prot_P04161 → 5'-phosphoribosyl-N-formylglycineamide + H+ + THF in the cytoplasm. glycinamide ribotide transformylase (No1), encoded by ADE8.
- ATP + formate + THF + 4.56871e-05 prot_P07245 → 10-formyl-THF + ADP + phosphate in the cytoplasm. formate-tetrahydrofolate ligase (No1), encoded by ADE3.
- 10-formyl-THF + AICAR → pmet_r_0912 in the cytoplasm. phosphoribosylaminoimidazolecarboxamide formyltransferase (arm), encoded by ADE16 or ADE17.
- 10-formyl-THF + ADP + phosphate + 3.2015e-07 prot_P07245 → ATP + formate + THF in the cytoplasm. formate-tetrahydrofolate ligase (reversible) (No1), encoded by ADE3.
- L-serine + THF + 1.85185e-05 prot_P37291 → 5,10-methylenetetrahydrofolate + H2O + L-glycine in the cytoplasm. glycine hydroxymethyltransferase (No1), encoded by SHM2.
- 5,10-methylenetetrahydrofolate + 2 H+ + NADPH → pmet_r_0080 in the cytoplasm. 5,10-methylenetetrahydrofolate reductase (NADPH) (arm), encoded by MET13 or MET12.
- 5,10-methylenetetrahydrofolate + NAD + 9.64506e-06 prot_Q02046 → 5,10-methenyl-THF + NADH in the cytoplasm. methylenetetrahydrofolate dehydrogenase (NAD) (No1), encoded by MTD1.
- 5,10-methenyl-THF + NADPH + 3.2015e-07 prot_P07245 → 5,10-methylenetetrahydrofolate + NADP(+) in the cytoplasm. methylenetetrahydrofolate dehydrogenase (NADP) (reversible) (No1), encoded by ADE3.
- 5,10-methylenetetrahydrofolate + NADP(+) + 3.2015e-07 prot_P07245 → 5,10-methenyl-THF + NADPH in the cytoplasm. methylenetetrahydrofolate dehydrogenase (NADP) (No1), encoded by ADE3.
- 5,10-methylenetetrahydrofolate + dUMP + 5.78704e-06 prot_P06785 → dihydrofolic acid + dTMP in the cytoplasm. thymidylate synthase (No1), encoded by CDC21.
- dihydrofolic acid + H+ + NADPH + 4.56121e-06 prot_P07807 → NADP(+) + THF in the cytoplasm. dihydrofolate reductase (No1), encoded by DFR1.
- phosphoribosyl-formamido-carboxamide + THF → pmet_r_0912_REV in the cytoplasm. phosphoribosylaminoimidazolecarboxamide formyltransferase (reversible) (arm), encoded by ADE16 or ADE17.
- 5,10-methylenetetrahydrofolate + H2O + L-glycine + 1.75809e-05 prot_P37291 → L-serine + THF in the cytoplasm. glycine hydroxymethyltransferase (reversible) (No1), encoded by SHM2.
- 10-formyl-THF + H+ + 3.2015e-07 prot_P07245 → 5,10-methenyl-THF + H2O in the cytoplasm. methenyltetrahydrofolate cyclohydrolase (reversible) (No1), encoded by ADE3.
- dihydrofolic acid [mitochondrion] + H+ [mitochondrion] + NADPH [mitochondrion] + 4.56121e-06 prot_P07807 [cytoplasm] → NADP(+) [mitochondrion] + THF [mitochondrion]. dihydrofolate reductase (No1), encoded by DFR1.
- 5,10-methylenetetrahydrofolate [mitochondrion] + NADP(+) [mitochondrion] + 3.2015e-07 prot_P09440 [cytoplasm] → 5,10-methenyl-THF [mitochondrion] + NADPH [mitochondrion]. methylenetetrahydrofolate dehydrogenase (NADP) (No1), encoded by MIS1.
- 5,10-methenyl-THF [mitochondrion] + H2O [mitochondrion] + 3.2015e-07 prot_P09440 [cytoplasm] → 10-formyl-THF [mitochondrion] + H+ [mitochondrion]. methenyltetrahydrifikate cyclohydrolase (No1), encoded by MIS1.
- 10-formyl-THF [mitochondrion] + Met-tRNA(Met) [mitochondrion] + 0.00213675 prot_P32785 [cytoplasm] → fMet-tRNA(fMet) [mitochondrion] + H+ [mitochondrion] + THF [mitochondrion]. methionyl-tRNA formyltransferase (No1), encoded by FMT1.
- ATP [mitochondrion] + formate [mitochondrion] + THF [mitochondrion] + 4.56871e-05 prot_P09440 [cytoplasm] → 10-formyl-THF [mitochondrion] + ADP [mitochondrion] + phosphate [mitochondrion]. formate-tetrahydrofolate ligase (No1), encoded by MIS1.
- 10-formyl-THF [mitochondrion] + ADP [mitochondrion] + phosphate [mitochondrion] + 3.2015e-07 prot_P09440 [cytoplasm] → ATP [mitochondrion] + formate [mitochondrion] + THF [mitochondrion]. formate-tetrahydrofolate ligase (reversible) (No1), encoded by MIS1.
- L-glycine [mitochondrion] + NAD [mitochondrion] + THF [mitochondrion] + 1.6898e-07 prot_P39726 [cytoplasm] + 1.6898e-07 prot_P48015 [cytoplasm] + 1.6898e-07 prot_P09624 [cytoplasm] + 1.6898e-07 prot_P49095 [cytoplasm] → 5,10-methylenetetrahydrofolate [mitochondrion] + ammonium [mitochondrion] + CO2 [mitochondrion] + NADH [mitochondrion]. glycine cleavage system (No1), encoded by GCV3 and GCV1 and LPD1 and GCV2.
- 5,10-methylenetetrahydrofolate [mitochondrion] + H2O [mitochondrion] + L-glycine [mitochondrion] + 1.75809e-05 prot_P37292 [cytoplasm] → L-serine [mitochondrion] + THF [mitochondrion]. glycine hydroxymethyltransferase (reversible) (No1), encoded by SHM1.
- L-serine [mitochondrion] + THF [mitochondrion] + 1.85185e-05 prot_P37292 [cytoplasm] → 5,10-methylenetetrahydrofolate [mitochondrion] + H2O [mitochondrion] + L-glycine [mitochondrion]. glycine hydroxymethyltransferase (No1), encoded by SHM1.
- H+ [mitochondrion] + L-glycine [mitochondrion] + lipoamide [mitochondrion] + 4.28009e-07 prot_P39726 [cytoplasm] + 4.28009e-07 prot_P48015 [cytoplasm] + 4.28009e-07 prot_P09624 [cytoplasm] + 4.28009e-07 prot_P49095 [cytoplasm] → CO2 [mitochondrion] + S(8)-aminomethyldihydrolipoamide [mitochondrion]. glycine-cleavage complex (lipoamide) (No1), encoded by GCV3 and GCV1 and LPD1 and GCV2.
- S(8)-aminomethyldihydrolipoamide [mitochondrion] + THF [mitochondrion] + 1.6898e-07 prot_P39726 [cytoplasm] + 1.6898e-07 prot_P48015 [cytoplasm] + 1.6898e-07 prot_P09624 [cytoplasm] + 1.6898e-07 prot_P49095 [cytoplasm] → 5,10-methylenetetrahydrofolate [mitochondrion] + ammonium [mitochondrion] + dihydrolipoamide [mitochondrion]. glycine-cleavage system (lipoamide) (No1), encoded by GCV3 and GCV1 and LPD1 and GCV2.
- dihydrolipoamide + NAD → pmet_r_0505 in the mitochondrion. glycine-cleavage complex (lipoamide) (arm), encoded by (GCV3 and GCV1 and LPD1 and GCV2) or (KGD2 and LPD1 and KGD1).
- H+ [mitochondrion] + L-glycine [mitochondrion] + lipoylprotein [mitochondrion] + 1.6898e-07 prot_P39726 [cytoplasm] + 1.6898e-07 prot_P48015 [cytoplasm] + 1.6898e-07 prot_P09624 [cytoplasm] + 1.6898e-07 prot_P49095 [cytoplasm] → CO2 [mitochondrion] + S(8)-aminomethyldihydrolipoylprotein [mitochondrion]. glycine-cleavage complex (lipoylprotein) (No1), encoded by GCV3 and GCV1 and LPD1 and GCV2.
- S(8)-aminomethyldihydrolipoylprotein [mitochondrion] + THF [mitochondrion] + 1.6898e-07 prot_P39726 [cytoplasm] + 1.6898e-07 prot_P48015 [cytoplasm] + 1.6898e-07 prot_P09624 [cytoplasm] + 1.6898e-07 prot_P49095 [cytoplasm] → 5,10-methylenetetrahydrofolate [mitochondrion] + ammonium [mitochondrion] + dihydrolipoylprotein [mitochondrion]. glycine-cleavage complex (lipoylprotein) (No1), encoded by GCV3 and GCV1 and LPD1 and GCV2.
- dihydrolipoylprotein [mitochondrion] + NAD [mitochondrion] + 1.6898e-07 prot_P39726 [cytoplasm] + 1.6898e-07 prot_P48015 [cytoplasm] + 1.6898e-07 prot_P09624 [cytoplasm] + 1.6898e-07 prot_P49095 [cytoplasm] → H+ [mitochondrion] + lipoylprotein [mitochondrion] + NADH [mitochondrion]. glycine-cleavage complex (lipoylprotein) (No1), encoded by GCV3 and GCV1 and LPD1 and GCV2.
- 10-formyl-THF [mitochondrion] + H+ [mitochondrion] + 3.2015e-07 prot_P09440 [cytoplasm] → 5,10-methenyl-THF [mitochondrion] + H2O [mitochondrion]. methenyltetrahydrifikate cyclohydrolase (reversible) (No1), encoded by MIS1.
- 5,10-methenyl-THF [mitochondrion] + H2O [mitochondrion] + 1.6898e-07 prot_P39726 [cytoplasm] + 1.6898e-07 prot_P48015 [cytoplasm] + 1.6898e-07 prot_P09624 [cytoplasm] + 1.6898e-07 prot_P49095 [cytoplasm] → 5-formyltetrahydrofolic acid [mitochondrion] + H+ [mitochondrion]. tetrahydrofolate aminomethyltransferase (No1), encoded by GCV3 and GCV1 and LPD1 and GCV2.
- 5,10-methenyl-THF [mitochondrion] + NADPH [mitochondrion] + 3.2015e-07 prot_P09440 [cytoplasm] → 5,10-methylenetetrahydrofolate [mitochondrion] + NADP(+) [mitochondrion]. methylenetetrahydrofolate dehydrogenase (NADP) (reversible) (No1), encoded by MIS1.
- phosphoribosyl-formamido-carboxamide → pmet_r_0570 in the cytoplasm. inosine monophosphate cyclohydrolase (arm), encoded by ADE16 or ADE17.
- H2O + IMP → pmet_r_0570_REV in the cytoplasm. inosine monophosphate cyclohydrolase (reversible) (arm), encoded by ADE16 or ADE17.

Genes: MET13, MET12, FAU1, DFR1, ADE3, MIS1, ADE8, GCV3, GCV1, LPD1, GCV2, SHM2, SHM1, KGD2, KGD1, ADE16, ADE17, FMT1, MTD1, CDC21

Subsystem: One carbon pool by folate